D-Glutamine and D-glutamate metabolism in an organism or community that the file does not name
Subsystem of 2014_09_19_dead (marichards/methanococcus), a genome-scale metabolic model of an organism or community that the file does not name. It holds 3 reactions.
The model file names no subsystems; reactions are grouped by the subsystem or pathway that their identifiers have in BiGG, VMH, KEGG or MetaCyc, so a group may be only a fragment of its pathway.

reaction | equation | compartment | EC | gene rule | PMID
UDP-N-acetylmuramate:L-alanine ligase (ADP-forming) | L-Alanine + ATP + UDP-MurNAc → H + Phosphate + ADP + UDP-N-acetylmuramoyl-L-alanine | cytosol | 6.3.2.8 | - | -
UDP-N-acetylmuramoyl-L-alanine:D-glutamate ligase(ADP-forming) | ATP + UDP-N-acetylmuramoyl-L-alanine + D-Glutamate → H + Phosphate + ADP + UDP-N-acetylmuramoyl-L-alanyl-D-glutamate | cytosol | 6.3.2.9 | - | -
L-Glutamate racemase | L-Glutamate → D-Glutamate | cytosol | 5.1.1.3 | - | -